C_acetobutylicum (DriesClose/Validation-PaRMMoSaHN): succinate to chytochrome c oxidase via cytochrome c6
Organism: an organism or community that the file does not name
6 reactions and 2 genes.

1. fumarate reductase (rxn08527_c0), EC 1.3.5.1
   Fumarate + Menaquinol 8 => Succinate + Menaquinone 8  (cytosol)
   Genes: BCPNCO_00580

2. fumarate reductase complex (i.e. FRD, involved in anaerobic respiration, repressed in aerobic respiration) (rxn09272_c0), EC 1.3.5.1
   Succinate + Ubiquinone-8 => Fumarate + Ubiquinol-8  (cytosol)
   Genes: BCPNCO_05410

3. fumarate reductase (rxn08528_c0), EC 1.3.5.1
   Fumarate + 2-Demethylmenaquinol 8 => Succinate + 2-Demethylmenaquinone 8  (cytosol)
   Genes: BCPNCO_00580

4. Succinic dehydrogenase (rxn09417_c0), EC 1.3.5.1
   Succinate + Ubiquinone-6 => Fumarate + Ubiquinol-6  (cytosol)
   Genes: BCPNCO_05410

5. succinate dehydrogenase (menaquinol 7:0 proton) (rxn13706_c0), EC 1.3.5.1
   Fumarate [cytosol] + mql7 [extracellular space] <=> Succinate [cytosol] + Menaquinone 7 [extracellular space]
   Genes: BCPNCO_00580

6. succinate dehydrogenase (methylmenaquinol 7: 0proton) (rxn13707_c0), EC 1.3.5.1
   Fumarate [cytosol] + methymenaquinol 7 [extracellular space] => Succinate [cytosol] + methylmenaquinone 7 [extracellular space]
   Genes: BCPNCO_00580